Phosphatidylethanolamine Biosynthesis PE(22:0/20:4(5Z,7E,11Z,14Z)-OH(9)) (SMP0127543, PW129162)

Organism: Homo sapiens
Category: Metabolite Pathway / Metabolic

Description:
Phosphatidylethanolamines (PE) are a class of phospholipids that incorporate a phosphoric acid headgroup into a diacylglycerol backbone. They are the second most abundant phospholipid in eukaryotic cell membranes, and contrary to phosphatidylcholine, it is concentrated with phosphatidylserine in the cell membrane's inner leaflet. In Homo sapiens, there exist two phosphatidylethanolamine biosynthesis pathways. In the visualization, all enzymes that are dark green in colour are membrane-localized. The first pathway synthesizes phosphatidylethanolamine from ethanolamine via the Kennedy pathway. First, the cytosol-localized enzyme choline/ethanolamine kinase catalyzes the conversion of choline into phosphocholine. Second, choline-phosphate cytidylyltransferase, localized to the endoplasmic reticulum membrane, catalyzes the conversion of phosphocholine to CDP-choline. Last, choline/ethanolaminephosphotransferase catalyzes phosphatidylcholine biosynthesis from CDP-choline. It requires either magnesium or manganese ions as cofactors. Phosphatidylethanolamine is also synthesized from phosphatidylserine at the mitochondrial inner membrane by phosphatidylserine decarboxylase. Phosphatidylserine, itself, is synthesized using a base-exchange reaction with phosphatidylcholine. This reaction is catalyzed by phosphatidylserine synthase which is located in the endoplasmic reticulum membrane.

Reactions among these elements:
1. Ethanolamine + Adenosine triphosphate => O-Phosphoethanolamine + Adenosine diphosphate + Hydrogen Ion; catalysed by Choline/ethanolamine kinase (CHKA)
2. Cytidine triphosphate + O-Phosphoethanolamine => Pyrophosphate + CDP-ethanolamine; catalysed by Ethanolamine-phosphate cytidylyltransferase (PCYT2)

Proteins:
Choline/ethanolamine kinase (CHKB, Q9Y259); Ethanolamine-phosphate cytidylyltransferase (PCYT2, Q99447); PhosphatidylSerine SYnthase; Choline/EthanolaminePhosphoTransferase

Genes in the diagram:
CHKA, PTDSS1, PISD, CEPT1

Metabolites:
Adenosine diphosphate; Adenosine triphosphate; Carbon dioxide; CDP-ethanolamine; Choline; Cytidine monophosphate; Cytidine triphosphate; Ethanolamine; Hydrogen Ion; L-Serine; O-Phosphoethanolamine; Phosphatidylcholine; Pyrophosphate

References:
PMID 22791820, PMID 10893425, PMID 19915674, PMID 1618328, PMID 16554811, PMID 15489334, PMID 9083101, PMID 14702039